EMBL GEMs Bacteroides luti DSM 26991: Butanoate metabolism
Organism: Bacteroides luti DSM 26991
3 reactions and 3 genes.
The model file names no subsystems; reactions are grouped by the subsystem or pathway that their identifiers have in BiGG, VMH, KEGG or MetaCyc, so a group may be only a fragment of its pathway.

1. Butyrate kinase (BUTKr), EC 2.7.2.7
   ATP + Butyrate (n-C4:0) => ADP + Butanoyl phosphate  (cytosol)
   Genes: WP_073400212.1

2. Phosphate butyryltransferase (PBUTT), EC 2.3.1.19
   Butanoyl-CoA + Phosphate <=> Coenzyme A + Butanoyl phosphate  (cytosol)
   Genes: WP_073400214.1

3. HCO3 equilibration reaction (HCO3E), EC 4.2.1.1
   CO2 + H2O <=> H+ + Bicarbonate  (cytosol)
   Genes: WP_073401172.1 (can also be spontaneous)

Genes: WP_073400212.1, WP_073401172.1, WP_073400214.1